1807500.0 (lanl/friendlyNets): Pantothenate and CoA biosynthesis
Organism: Branchiibius sp. NY16-3462-2
14 reactions and 9 genes.
The model file names no subsystems; reactions are grouped by the subsystem or pathway that their identifiers have in BiGG, VMH, KEGG or MetaCyc, so a group may be only a fragment of its pathway.

1. CoA:apo-[acyl-carrier-protein] pantetheinephosphotransferase, EC 2.7.8.-, 2.7.8.7
   apo-ACP + CoA ⇌ Adenosine 3-5-bisphosphate + ACP  (cytosol)
   Genes: KYH45317.1

2. ATP:pantothenate 4'-phosphotransferase, EC 2.7.1.33
   PAN + ATP → ADP + H+ + 4-phosphopantothenate  (cytosol)
   Genes: KYH45319.1

3. (R)-4'-Phosphopantothenate:L-cysteine ligase, EC 6.3.2.5
   CTP + L-Cysteine + 4-phosphopantothenate → (R)-4'-Phosphopantothenoyl-L-cysteine + PPi + CMP + 2 H+  (cytosol)
   Genes: KYH44306.1

4. N-[(R)-4'-Phosphopantothenoyl]-L-cysteine carboxy-lyase, EC 4.1.1.36
   H+ + (R)-4'-Phosphopantothenoyl-L-cysteine → CO2 + Phosphopantetheine  (cytosol)
   Genes: KYH44306.1

5. ATP:pantetheine-4'-phosphate adenylyltransferase, EC 2.7.7.3
   Phosphopantetheine + ATP → PPi + Dephospho-CoA  (cytosol)
   Genes: KYH43349.1

6. ATP:dephospho-CoA 3'-phosphotransferase, EC 2.7.1.24
   Dephospho-CoA + ATP → ADP + CoA + H+  (cytosol)
   Genes: KYH44368.1

7. (R)-4'-Phosphopantothenate:L-cysteine ligase, EC 6.3.2.5, 6.3.2.51
   ATP + L-Cysteine + 4-phosphopantothenate → PPi + AMP + 2 H+ + (R)-4'-Phosphopantothenoyl-L-cysteine  (cytosol)
   Genes: KYH44306.1

8. ATP:pantothenate 4'-phosphotransferase, EC 2.7.1.33, 2.7.1.34
   Pantetheine + ATP → ADP + H+ + Phosphopantetheine  (cytosol)
   Genes: KYH45319.1

9. 2,3-Dihydroxy-3-methylbutanoate:NADP+ oxidoreductase (isomerizing), EC 1.1.1.86
   ALCTT + NADPH + H+ ⇌ NADP + 2,3-Dihydroxy-isovalerate  (cytosol)
   Genes: KYH45770.1

10. 2,3-Dihydroxy-3-methylbutanoate hydro-lyase, EC 4.2.1.9
   2,3-Dihydroxy-isovalerate → 3-Methyl-2-oxobutanoate + H2O  (cytosol)
   Genes: KYH45772.1 or KYH44229.1

11. 5,10-Methylenetetrahydrofolate:3-methyl-2-oxobutanoate hydroxymethyltransferase, EC 2.1.2.11
   H2O + 3-Methyl-2-oxobutanoate + 5-10-Methylenetetrahydrofolate ⇌ 2-Dehydropantoate + Tetrahydrofolate  (cytosol)
   Genes: KYH43645.1

12. (R)-Pantoate:NADP+ 2-oxidoreductase, EC 1.1.1.169
   NADPH + H+ + 2-Dehydropantoate → NADP + Pantoate  (cytosol)

13. ATP:(R)-pantoate 4-phosphotransferase, EC 2.7.1.169
   ATP + Pantoate → ADP + H+ + (2R)-2-hydroxy-3,3-dimethyl-4-(phosphonatooxy)butanoate  (cytosol)

14. (R)-4-phosphopantoate:beta-alanine ligase (AMP-forming), EC 6.3.2.36
   (2R)-2-hydroxy-3,3-dimethyl-4-(phosphonatooxy)butanoate + ATP + beta-Alanine → PPi + AMP + 2 H+ + 4-phosphopantothenate  (cytosol)

Genes: KYH44306.1, KYH45772.1, KYH44229.1, KYH44368.1, KYH43349.1, KYH45317.1, KYH45319.1, KYH43645.1, KYH45770.1